# Benzoate degradation - Aeromonas hydrophila J-1
KEGG pathway ahj00362
Organism: Aeromonas hydrophila J-1 (Prokaryotes > Bacteria > other Gammaproteobacteria > Aeromonas)
Derived from the reference map by orthology, which does not show that the pathway is active here.
Class: Metabolism > Xenobiotics biodegradation and metabolism

## Reactions
- 2-Oxo-2,3-dihydrofuran-5-acetate => 3-Oxoadipate. 2-Oxo-2,3-dihydrofuran-5-acetate + H2O <=> 3-Oxoadipate (R02991, EC 3.1.1.24). Catalysed by 3-oxoadipate enol-lactonase: V469_14420.
- Cyclohexane-1-carboxylate => trans-4-Hydroxycyclohexanecarboxylate. Cyclohexane-1-carboxylate + 2 Reduced ferredoxin + Oxygen + 2 H+ <=> trans-4-Hydroxycyclohexanecarboxylate + 2 Oxidized ferredoxin + H2O (R13327, EC 1.14.15.40). Catalysed by ferredoxin, 2Fe-2S: V469_13565.
- 3-Oxoadipyl-CoA => Succinyl-CoA + Acetyl-CoA. Succinyl-CoA + Acetyl-CoA <=> CoA + 3-Oxoadipyl-CoA (R00829, EC 2.3.1.16). Catalysed by acetyl-CoA acyltransferase: V469_10400, fadA (V469_22530).
- 3-Hydroxypimeloyl-CoA => 3-Oxopimeloyl-CoA. 3-Hydroxypimeloyl-CoA + NAD+ <=> 3-Oxopimeloyl-CoA + NADH + H+ (R05305, EC 1.1.1.35). Catalysed by 3-hydroxyacyl-CoA dehydrogenase / enoyl-CoA hydratase / 3-hydroxybutyryl-CoA epimerase: fadJ (V469_10405); 3-hydroxyacyl-CoA dehydrogenase / enoyl-CoA hydratase / 3-hydroxybutyryl-CoA epimerase / enoyl-CoA isomerase: fadB (V469_22525).
- 3-Oxopimeloyl-CoA => Glutaryl-CoA. 3-Oxopimeloyl-CoA + CoA <=> Glutaryl-CoA + Acetyl-CoA (R05586, EC 2.3.1.16). Catalysed by acetyl-CoA acyltransferase: V469_10400, fadA.
- Glutaryl-CoA => Crotonoyl-CoA. Glutaryl-CoA + Electron-transferring flavoprotein <=> Crotonoyl-CoA + Reduced electron-transferring flavoprotein + CO2 (R02488, EC 1.3.8.6). Catalysed by glutaryl-CoA dehydrogenase: V469_16515.
- Crotonoyl-CoA => (S)-3-Hydroxybutanoyl-CoA. (S)-3-Hydroxybutanoyl-CoA <=> Crotonoyl-CoA + H2O (R03026, EC 4.2.1.17). Catalysed by 3-hydroxyacyl-CoA dehydrogenase / enoyl-CoA hydratase / 3-hydroxybutyryl-CoA epimerase: fadJ; 3-hydroxyacyl-CoA dehydrogenase / enoyl-CoA hydratase / 3-hydroxybutyryl-CoA epimerase / enoyl-CoA isomerase: fadB.
- Acetoacetyl-CoA => Acetyl-CoA. 2 Acetyl-CoA <=> CoA + Acetoacetyl-CoA (R00238, EC 2.3.1.16, 2.3.1.9). Catalysed by acetyl-CoA C-acetyltransferase: V469_10340; acetyl-CoA acyltransferase: V469_10400, fadA.
